Lysine biosynthesis in Liquorilactobacillus satsumensis DSM 16230 = JCM 12392
Subsystem of Lactobacillus satsumensis DSM 16230 = JCM 12392 (Tjmoutinho/Lactobacillus), a genome-scale metabolic model of Liquorilactobacillus satsumensis DSM 16230 = JCM 12392. It holds 7 reactions and 6 genes.
The model file names no subsystems; reactions are grouped by the subsystem or pathway that their identifiers have in BiGG, VMH, KEGG or MetaCyc, so a group may be only a fragment of its pathway.

- H2O + N-acetyl-LL-2,6-diaminopimelate <=> Acetate + LL-2,6-Diaminopimelate in the cytosol. N6-Acetyl-LL-2,6-diaminoheptanedioate amidohydrolase (EC 3.5.1.47), encoded by 1423801_._3_._peg_._2731 or 1423801_._3_._peg_._2732.
- LL-2,6-Diaminopimelate <=> meso-2,6-Diaminopimelate in the cytosol. LL-2,6-Diaminoheptanedioate 2-epimerase (EC 5.1.1.7), encoded by 1423801_._3_._peg_._2309.
- H+ + meso-2,6-Diaminopimelate <=> CO2 + L-Lysine in the cytosol. meso-2,6-diaminoheptanedioate carboxy-lyase (L-lysine-forming) (EC 4.1.1.20), encoded by 1423801_._3_._peg_._2121.
- ATP + meso-2,6-Diaminopimelate + UDP-N-acetylmuramoyl-L-alanyl-D-glutamate => ADP + Phosphate + H+ + UDP-N-acetylmuramoyl-L-alanyl-D-gamma-glutamyl-meso-2-6-diaminopimelate in the cytosol. UDP-N-acetylmuramoyl-L-alanyl-D-glutamate:(L)-meso-2,6-diaminoheptanedioate gamma-ligase (ADP-forming) (EC 6.3.2.13), no gene assigned.
- ATP + Ala-Ala + UDP-N-acetylmuramoyl-L-alanyl-D-gamma-glutamyl-meso-2-6-diaminopimelate => ADP + Phosphate + H+ + UDP-N-acetylmuramoyl-L-alanyl-D-glutamyl-6-carboxy-L-lysyl-D-alanyl- D-alanine in the cytosol. UDP-N-acetylmuramoyl-L-alanyl-D-glutamyl-meso-2,6-diaminoheptanedioate:D-alanyl-D-alanine ligase(ADP-forming) (EC 6.3.2.10, 6.3.2.15), no gene assigned.
- L-2-Amino-6-oxopimelate => H2O + H+ + tetrahydrodipicolinate in the cytosol. rxn03012 (EC 3.5.99.-), no gene assigned.
- H2O + Acetyl-CoA + tetrahydrodipicolinate <=> CoA + L-2-Acetamido-6-oxopimelate in the cytosol. Acetyl-CoA:L-2,3,4,5-tetrahydrodipicolinate N2-acetyltransferase (EC 2.3.1.89), encoded by 1423801_._3_._peg_._2733 or 1423801_._3_._peg_._2734.